A KEGG organism pathway
Organism: Neisseria meningitidis M04-240196 (serogroup B) (Prokaryotes > Bacteria > Betaproteobacteria > Neisseria)
The steps and any description are KEGG's general ones. This genome's genes are matched to them by orthology.

Reactions:
2-Phosphoglycolate => Glycolate. 2-Phosphoglycolate + H2O <=> Glycolate + Orthophosphate (R01334, EC 3.1.3.18). Catalysed by phosphoglycolate phosphatase: gph (NMBM04240196_0732), NMBM04240196_1772.
Hydrogen peroxide => Oxygen. 2 Hydrogen peroxide <=> Oxygen + 2 H2O (R00009, EC 1.11.1.6). Catalysed by catalase: katA (NMBM04240196_0225).
Glycine => L-Serine. 5,10-Methylenetetrahydrofolate + Glycine + H2O <=> Tetrahydrofolate + L-Serine (R00945, EC 2.1.2.1). Catalysed by glycine hydroxymethyltransferase: glyA (NMBM04240196_1106).
Hydroxypyruvate => D-Glycerate. D-Glycerate + NAD+ <=> Hydroxypyruvate + NADH + H+ (R01388, EC 1.1.1.29). Catalysed by glycerate dehydrogenase: hprA (NMBM04240196_0025).
Glycine => Ammonia. Glycine + Tetrahydrofolate + NAD+ <=> 5,10-Methylenetetrahydrofolate + Ammonia + CO2 + NADH + H+ (R01221, EC 1.4.1.27). Catalysed by glycine cleavage system P protein (glycine dehydrogenase): gcvP (NMBM04240196_0556); dihydrolipoyl dehydrogenase: NMBM04240196_0863, NMBM04240196_1205, NMBM04240196_1214; glycine cleavage system T protein (aminomethyltransferase): gcvT (NMBM04240196_1591); glycine cleavage system H protein: gcvH (NMBM04240196_1590).
Acetyl-CoA + Oxaloacetate <=> Citrate. Citrate + CoA <=> Acetyl-CoA + H2O + Oxaloacetate (R00351, EC 2.3.3.1). Catalysed by citrate synthase: gltA (NMBM04240196_1208).
Citrate <=> cis-Aconitate. Citrate <=> cis-Aconitate + H2O (R01325, EC 4.2.1.3). Catalysed by aconitate hydratase 2 / 2-methylisocitrate dehydratase: acnB (NMBM04240196_0657).
cis-Aconitate <=> Isocitrate. Isocitrate <=> cis-Aconitate + H2O (R01900, EC 4.2.1.3). Catalysed by aconitate hydratase 2 / 2-methylisocitrate dehydratase: acnB.
Glycolaldehyde <=> Glycolate. Glycolaldehyde + NAD+ + H2O <=> Glycolate + NADH + H+ (R01333, EC 1.2.1.21). Catalysed by lactaldehyde dehydrogenase / glycolaldehyde dehydrogenase: aldA (NMBM04240196_1906).
Glycolate <=> Glyoxylate. Glycolate + NAD+ <=> Glyoxylate + NADH + H+ (R00717, EC 1.1.1.29). Catalysed by glycerate dehydrogenase: hprA.
L-Glutamate => L-Glutamine. ATP + L-Glutamate + Ammonia <=> ADP + Orthophosphate + L-Glutamine (R00253, EC 6.3.1.2). Catalysed by glutamine synthetase: glnA (NMBM04240196_0369).
D-Glycerate => 2-Phospho-D-glycerate. D-Glycerate + ATP <=> 2-Phospho-D-glycerate + ADP (R08572, EC 2.7.1.165). Catalysed by glycerate 2-kinase: glxK (NMBM04240196_0932).
4-Hydroxy-2-oxoglutarate <=> Pyruvate + Glyoxylate (R00470, EC 4.1.3.42). Catalysed by 2-dehydro-3-deoxyphosphogluconate aldolase / (4S)-4-hydroxy-2-oxoglutarate aldolase: eda (NMBM04240196_0812).

The pathway described above: Glyoxylate and dicarboxylate metabolism - Neisseria meningitidis M04-240196 (serogroup B)
KEGG pathway nmq00630
Class: Metabolism > Carbohydrate metabolism

Modules complete in this genome:
Glycine cleavage system (M00621)
